Amino Sugar and Nucleotide Sugar Metabolism III (SMP0440449)

Organism: Pseudomonas putida KT2440
Category: Metabolite Pathway / Metabolic
Propagated by homology from SMP0000914

Description:
The synthesis of amino sugars and nucleotide sugars starts with the phosphorylation of N-Acetylmuramic acid (MurNac) through its transport from the periplasmic space to the cytoplasm. Once in the cytoplasm, MurNac and water undergo a reversible reaction catalyzed by N-acetylmuramic acid 6-phosphate etherase, producing a D-lactic acid and N-Acetyl-D-Glucosamine 6-phosphate. This latter compound can also be introduced into the cytoplasm through a phosphorylating PTS permase in the inner membrane that allows for the transport of N-Acetyl-D-glucosamine from the periplasmic space. N-Acetyl-D-Glucosamine 6-phosphate can also be obtained from chitin dependent reactions. Chitin is hydrated through a bifunctional chitinase to produce chitobiose. This in turn gets hydrated by a beta-hexosaminidase to produce N-acetyl-D-glucosamine. The latter undergoes an atp dependent phosphorylation leading to the production of N-Acetyl-D-Glucosamine 6-phosphate. N-Acetyl-D-Glucosamine 6-phosphate is then be deacetylated in order to produce Glucosamine 6-phosphate through a N-acetylglucosamine-6-phosphate deacetylase. This compound can either be isomerized or deaminated into Beta-D-fructofuranose 6-phosphate through a glucosamine-fructose-6-phosphate aminotransferase and a glucosamine-6-phosphate deaminase respectively. Glucosamine 6-phosphate undergoes a reversible reaction to glucosamine 1 phosphate through a phosphoglucosamine mutase. This compound is then acetylated through a bifunctional protein glmU to produce a N-Acetyl glucosamine 1-phosphate. N-Acetyl glucosamine 1-phosphate enters the nucleotide sugar synthesis by reacting with UTP and hydrogen ion through a bifunctional protein glmU releasing pyrophosphate and a Uridine diphosphate-N-acetylglucosamine.This compound can either be isomerized into a UDP-N-acetyl-D-mannosamine or undergo a reaction with phosphoenolpyruvic acid through UDP-N-acetylglucosamine 1-carboxyvinyltransferase releasing a phosphate and a UDP-N-Acetyl-alpha-D-glucosamine-enolpyruvate. UDP-N-acetyl-D-mannosamine undergoes a NAD dependent dehydrogenation through a UDP-N-acetyl-D-mannosamine dehydrogenase, releasing NADH, a hydrogen ion and a UDP-N-Acetyl-alpha-D-mannosaminuronate, This compound is then used in the production of enterobacterial common antigens. UDP-N-Acetyl-alpha-D-glucosamine-enolpyruvate is reduced through a NADPH dependent UDP-N-acetylenolpyruvoylglucosamine reductase, releasing a NADP and a UDP-N-acetyl-alpha-D-muramate. This compound is involved in the D-glutamine and D-glutamate metabolism.